# Tryptophan metabolism - Halodesulfurarchaeum formicicum HSR6
KEGG pathway hhsr00380
Organism: Halodesulfurarchaeum formicicum HSR6 (Prokaryotes > Archaea > Methanobacteriota > Halodesulfurarchaeum)
Genes are placed on KEGG's reference pathway by orthology. The organism may not use every step.
Class: Metabolism > Amino acid metabolism

[Reactions]
  L-Tryptophan => Indole. L-Tryptophan + H2O <=> Indole + Pyruvate + Ammonia (R00673, EC 4.1.99.1). Catalysed by tryptophanase: tnaA (HSR6_0012).
  3-Hydroxyanthranilate => Cinnavalininate. 2 3-Hydroxyanthranilate + 4 Oxygen <=> Cinnavalininate + 2 Superoxide + 2 Hydrogen peroxide + 2 H+ (R02670, EC 1.11.1.21). Catalysed by catalase-peroxidase: katG (HSR6_1146).
  Indole-3-acetaldehyde => Indole-3-acetate. Indole-3-acetaldehyde + NAD+ + H2O <=> Indole-3-acetate + NADH + H+ (R02678, EC 1.2.1.3). Catalysed by aldehyde dehydrogenase (NAD+): HSR6_0209, HSR6_2061.
  2-Oxoadipate => Glutaryl-CoA. 2-Oxoadipate + CoA + NAD+ <=> Glutaryl-CoA + CO2 + NADH + H+ (R01933, EC 1.2.1.-). Catalysed by dihydrolipoyl dehydrogenase: lpdA (HSR6_0180).
  Acetoacetyl-CoA => Acetyl-CoA. 2 Acetyl-CoA <=> CoA + Acetoacetyl-CoA (R00238, EC 2.3.1.9). Catalysed by acetyl-CoA C-acetyltransferase: atoB (HSR6_1200).
  5-Hydroxyindoleacetaldehyde => 5-Hydroxyindoleacetate. 5-Hydroxyindoleacetaldehyde + NAD+ + H2O <=> 5-Hydroxyindoleacetate + H+ + NADH (R04903, EC 1.2.1.3). Catalysed by aldehyde dehydrogenase (NAD+): HSR6_0209, HSR6_2061.
